Glycerophospholipid metabolism in Dorea sp. D27
Subsystem of 658665.0 (lanl/friendlyNets), a genome-scale metabolic model of Dorea sp. D27. It holds 5 reactions and 2 genes.
The model file names no subsystems; reactions are grouped by the subsystem or pathway that their identifiers have in BiGG, VMH, KEGG or MetaCyc, so a group may be only a fragment of its pathway.

1. sn-Glycero-3-phosphocholine glycerophosphohydrolase (rxn00758_c0), EC 3.1.4.2, 3.1.4.46
   Glycerophosphocholine + H2O -> Choline + H+ + Glycerol-3-phosphate  (cytosol)
   Genes: WP_198146303.1

2. sn-Glycerol-3-phosphate:NADP+ 2-oxidoreductase (rxn00612_c0), EC 1.1.1.94
   NADP + Glycerol-3-phosphate <-> NADPH + H+ + Glycerone-phosphate  (cytosol)
   Genes: WP_049729651.1

3. sn-Glycerol-3-phosphate:NAD+ 2-oxidoreductase (rxn00611_c0), EC 1.1.1.8, 1.1.1.94
   NAD + Glycerol-3-phosphate <-> NADH + H+ + Glycerone-phosphate  (cytosol)
   Genes: WP_049729651.1

4. CTP:sn-glycerol-3-phosphate cytidylyltransferase (rxn00621_c0), EC 2.7.7.39
   CTP + Glycerol-3-phosphate -> PPi + CDPglycerol  (cytosol)

5. sn-Glycero-3-phosphoethanolamine glycerophosphohydrolase (rxn01073_c0), EC 3.1.4.2, 3.1.4.46
   H2O + Glycerophosphoethanolamine -> Aminoethanol + H+ + Glycerol-3-phosphate  (cytosol)
   Genes: WP_198146303.1

Genes: WP_049729651.1, WP_198146303.1